Halomonas_RASTV3 (EnuhBlaise/Halomonas-elongata-Genome-Scale-Model): Aromatic Acid Breakdown
Organism: an organism or community that the file does not name
3 reactions and 5 genes.
The model file names no subsystems; reactions are grouped by the subsystem or pathway that their identifiers have in BiGG, VMH, KEGG or MetaCyc, so a group may be only a fragment of its pathway.

- H+ [periplasm] + 3 Hydroxyphenylacetic acid [periplasm] → H+ [cytosol] + 3 Hydroxyphenylacetic acid [cytosol]. HPA permease, encoded by fig_6666666_879901_peg_3533.
- H+ + Nicotinamide adenine dinucleotide - reduced + O2 + 3 Hydroxyphenylacetic acid → H2O + Nicotinamide adenine dinucleotide + 3-4-Dihydroxyphenylacetate in the cytosol. HPA monooxygenase (EC 1.14.14.9), encoded by fig_6666666_879901_peg_3047 and fig_6666666_879901_peg_3191.
- Phenylacetic acid [extracellular space] ⇌ Phenylacetic acid [periplasm]. Phenylacetic acid transport via outer membrane porin, encoded by fig_6666666_879901_peg_1602 or fig_6666666_879901_peg_2962.

Genes: fig_6666666_879901_peg_3533, fig_6666666_879901_peg_3047, fig_6666666_879901_peg_3191, fig_6666666_879901_peg_1602, fig_6666666_879901_peg_2962